Pentose phosphate pathway in Acinetobacter baumannii ATCC 17978
Subsystem of Acinetobacter_baumannii_ATCC_17978_SEED_model (yw595/SEED), a genome-scale metabolic model of Acinetobacter baumannii ATCC 17978. It holds 4 reactions and 6 genes.

- Glyceraldehyde3-phosphate + Sedoheptulose7-phosphate ⇌ ribose-5-phosphate + D-Xylulose5-phosphate in the cytosol. Sedoheptulose-7-phosphate:D-glyceraldehyde-3-phosphate (EC 2.2.1.1), encoded by (peg.1576 and peg.1577) or (peg.997 and peg.998).
- D-fructose-6-phosphate + Glyceraldehyde3-phosphate ⇌ D-Xylulose5-phosphate + D-Erythrose4-phosphate in the cytosol. D-Fructose 6-phosphate:D-glyceraldehyde-3-phosphate glycolaldehyde (EC 2.2.1.1), encoded by (peg.1576 and peg.1577) or (peg.997 and peg.998).
- D-Ribulose5-phosphate ⇌ D-Xylulose5-phosphate in the cytosol. D-Ribulose-5-phosphate 3-epimerase (EC 5.1.3.1), encoded by peg.732.
- Glyceraldehyde3-phosphate + Sedoheptulose7-phosphate ⇌ D-fructose-6-phosphate + D-Erythrose4-phosphate in the cytosol. Sedoheptulose-7-phosphate:D-glyceraldehyde-3-phosphate (EC 2.2.1.2), encoded by peg.2176.

Genes: peg.1576, peg.1577, peg.997, peg.998, peg.2176, peg.732